One subsystem of 1290.0 (lanl/friendlyNets), a genome-scale metabolic model of Staphylococcus hominis: 7 reactions and 9 genes.
The model file names no subsystems; reactions are grouped by the subsystem or pathway that their identifiers have in BiGG, VMH, KEGG or MetaCyc, so a group may be only a fragment of its pathway.

1. UDPglucose 4-epimerase, EC 5.1.3.2
   UDP-glucose <-> UDP-galactose  (cytosol)
   Genes: QKW66364.1

2. sucrose glucohydrolase, EC 3.2.1.10, 3.2.1.20, 3.2.1.48
   Sucrose + H2O -> D-Glucose + D-Fructose  (cytosol)
   Genes: QKW66812.1

3. N-Acetyl-D-galactosamine 6-phosphate amidohydrolase, EC 3.5.1.25
   N-Acetyl-D-galactosamine 6-phosphate + H2O <-> D-Galactosamine 6-phosphate + Acetate  (cytosol)
   Genes: QKW68248.1

4. Lactose 6-phosphate 6-phosphogalactohydrolase, EC 3.2.1.85
   H2O + Lactose-6-phosphate -> beta-D-Glucose + 6-Phospho-D-galactose  (cytosol)
   Genes: QKW68295.1

5. D-Galactose 6-phosphate ketol-isomerase, EC 5.3.1.26
   6-Phospho-D-galactose <-> D-Tagatose 6-phosphate  (cytosol)
   Genes: QKW66668.1 or QKW66669.1

6. ATP:D-tagatose-6-phosphate 1-phosphotransferase, EC 2.7.1.11, 2.7.1.144, 2.7.1.56
   D-Tagatose 6-phosphate + ATP -> D-Tagatose 1,6-biphosphate + ADP + H+  (cytosol)
   Genes: QKW67001.1 or QKW66670.1

7. D-tagatose 1,6-bisphosphate D-glyceraldehyde-3-phosphate-lyase (glycerone-phosphate-forming), EC 4.1.2.40
   D-Tagatose 1,6-biphosphate <-> Glycerone-phosphate + Glyceraldehyde3-phosphate  (cytosol)
   Genes: QKW66671.1

Subsystem: Galactose metabolism